A KEGG organism pathway
Organism: Pedobacter ginsengisoli (Prokaryotes > Bacteria > Bacteroidota > Pedobacter)
Projected from a reference pathway through KEGG orthologs, so not all of it need apply to this organism.
Only part of this genome's gene assignments is listed here.

[Reaction sequence 1]
1) D-Ribulose 5-phosphate => D-Arabinose 5-phosphate. D-Arabinose 5-phosphate <=> D-Ribulose 5-phosphate (R01530, EC 5.3.1.13). Catalysed by arabinose-5-phosphate isomerase: CPT03_08880.
2) D-Arabinose 5-phosphate => 3-Deoxy-D-manno-octulosonate 8-phosphate. 3-Deoxy-D-manno-octulosonate 8-phosphate + Orthophosphate <=> Phosphoenolpyruvate + D-Arabinose 5-phosphate + H2O (R03254, EC 2.5.1.55). Catalysed by 2-dehydro-3-deoxyphosphooctonate aldolase (KDO 8-P synthase): CPT03_08870.
3) 3-Deoxy-D-manno-octulosonate 8-phosphate => 3-Deoxy-D-manno-octulosonate. 3-Deoxy-D-manno-octulosonate 8-phosphate + H2O <=> 3-Deoxy-D-manno-octulosonate + Orthophosphate (R03350, EC 3.1.3.45). Catalysed by 3-deoxy-D-manno-octulosonate 8-phosphate phosphatase (KDO 8-P phosphatase): CPT03_12490.
4) 3-Deoxy-D-manno-octulosonate => CMP-3-deoxy-D-manno-octulosonate. CTP + 3-Deoxy-D-manno-octulosonate <=> Diphosphate + CMP-3-deoxy-D-manno-octulosonate (R03351, EC 2.7.7.38). Catalysed by 3-deoxy-manno-octulosonate cytidylyltransferase (CMP-KDO synthetase): kdsB (CPT03_04955).

[Reaction sequence 2]
1) D-Fructose 6-phosphate <=> D-Mannose 6-phosphate. D-Mannose 6-phosphate <=> D-Fructose 6-phosphate (R00772, EC 5.3.1.8). Catalysed by mannose-6-phosphate isomerase: CPT03_14365.
2) D-Mannose 6-phosphate <=> D-Mannose 1-phosphate (R01818, EC 5.4.2.8). Catalysed by phosphomannomutase: glmM (CPT03_01435).
3) D-Mannose 1-phosphate => GDP-mannose. GTP + D-Mannose 1-phosphate <=> Diphosphate + GDP-mannose (R00885, EC 2.7.7.13). Catalysed by mannose-1-phosphate guanylyltransferase: CPT03_08885.

[Reaction sequence 3]
1) alpha-D-Galactose => alpha-D-Galactose 1-phosphate. ATP + alpha-D-Galactose <=> ADP + alpha-D-Galactose 1-phosphate (R01092, EC 2.7.1.6). Catalysed by galactokinase: CPT03_07675.
2) alpha-D-Galactose 1-phosphate => UDP-alpha-D-galactose. UDP-glucose + alpha-D-Galactose 1-phosphate <=> D-Glucose 1-phosphate + UDP-alpha-D-galactose (R00955, EC 2.7.7.12). Catalysed by UDPglucose--hexose-1-phosphate uridylyltransferase: CPT03_06735.

[Reaction sequence 4]
1) GDP-mannose => GDP-4-dehydro-6-deoxy-D-mannose. GDP-mannose <=> GDP-4-dehydro-6-deoxy-D-mannose + H2O (R00888, EC 4.2.1.47). Catalysed by GDPmannose 4,6-dehydratase: gmd (CPT03_16810).
2) GDP-4-dehydro-6-deoxy-D-mannose => GDP-L-fucose. GDP-L-fucose + NADP+ <=> GDP-4-dehydro-6-deoxy-D-mannose + NADPH + H+ (R05692, EC 1.1.1.271). Catalysed by GDP-L-fucose synthase: CPT03_18200.

[Reaction sequence 5]
1) UDP-glucose => UDP-glucuronate. UDP-glucose + H2O + 2 NAD+ <=> UDP-glucuronate + 2 NADH + 2 H+ (R00286, EC 1.1.1.22). Catalysed by UDPglucose 6-dehydrogenase: CPT03_15115.
2) UDP-glucuronate <=> UDP-D-galacturonate (R01385, EC 5.1.3.6). Catalysed by UDP-glucuronate 4-epimerase: CPT03_06320.

[Reaction sequence 6 (genes listed for only part of it)]
1) D-Fructose 6-phosphate => D-Glucosamine 6-phosphate. L-Glutamine + D-Fructose 6-phosphate <=> L-Glutamate + D-Glucosamine 6-phosphate (R00768, EC 2.6.1.16). Catalysed by glutamine---fructose-6-phosphate transaminase (isomerizing): glmS (CPT03_16490).
2) D-Glucosamine 6-phosphate => alpha-D-Glucosamine 1-phosphate. Reaction R02060.
3) alpha-D-Glucosamine 1-phosphate => N-Acetyl-alpha-D-glucosamine 1-phosphate. Reaction R05332.
4) N-Acetyl-alpha-D-glucosamine 1-phosphate => UDP-N-acetyl-alpha-D-glucosamine. Reaction R00416.
5) UDP-N-acetyl-alpha-D-glucosamine => UDP-N-acetyl-3-(1-carboxyvinyl)-D-glucosamine. Phosphoenolpyruvate + UDP-N-acetyl-alpha-D-glucosamine <=> UDP-N-acetyl-3-(1-carboxyvinyl)-D-glucosamine + Orthophosphate (R00660, EC 2.5.1.7). Catalysed by UDP-N-acetylglucosamine 1-carboxyvinyltransferase: murA (CPT03_01555).
6) UDP-N-acetyl-3-(1-carboxyvinyl)-D-glucosamine => UDP-N-acetylmuramate. UDP-N-acetylmuramate + NAD+ <=> UDP-N-acetyl-3-(1-carboxyvinyl)-D-glucosamine + NADH + H+ (R03191, EC 1.3.1.98). Catalysed by UDP-N-acetylmuramate dehydrogenase: CPT03_15760. Alternatively: UDP-N-acetylmuramate + NADP+ <=> UDP-N-acetyl-3-(1-carboxyvinyl)-D-glucosamine + NADPH + H+ (R03192, EC 1.3.1.98). Catalysed by UDP-N-acetylmuramate dehydrogenase: CPT03_15760.

[Reaction sequence 7 (genes listed for only part of it)]
1) Sedoheptulose 7-phosphate <=> D-glycero-beta-D-manno-Heptose 7-phosphate (R05645, EC 5.3.1.28). Catalysed by D-sedoheptulose 7-phosphate isomerase: gmhA (CPT03_11620).
2) D-glycero-beta-D-manno-Heptose 7-phosphate => D-glycero-beta-D-manno-Heptose 1,7-bisphosphate. Reaction R05646.
3) D-glycero-beta-D-manno-Heptose 1,7-bisphosphate => D-glycero-beta-D-manno-Heptose 1-phosphate. D-glycero-beta-D-manno-Heptose 1,7-bisphosphate + H2O <=> D-glycero-beta-D-manno-Heptose 1-phosphate + Orthophosphate (R05647, EC 3.1.3.82). Catalysed by D-glycero-D-manno-heptose 1,7-bisphosphate phosphatase: CPT03_07625.
4) D-glycero-beta-D-manno-Heptose 1-phosphate => ADP-D-glycero-beta-D-manno-heptose. ATP + D-glycero-beta-D-manno-Heptose 1-phosphate <=> Diphosphate + ADP-D-glycero-beta-D-manno-heptose (R05644, EC 2.7.7.70). Catalysed by D-glycero-beta-D-manno-heptose 1-phosphate adenylyltransferase: rfaE2 (CPT03_11625).
5) ADP-D-glycero-beta-D-manno-heptose => ADP-L-glycero-beta-D-manno-heptose. Reaction R05176.

[Reaction sequence 8 (genes listed for only part of it)]
1) D-Glucose 1-phosphate => dTDP-glucose. Reaction R02328.
2) dTDP-glucose => dTDP-4-oxo-6-deoxy-D-glucose. dTDP-glucose <=> dTDP-4-oxo-6-deoxy-D-glucose + H2O (R06513, EC 4.2.1.46). Catalysed by dTDP-glucose 4,6-dehydratase: rfbB (CPT03_15095), CPT03_15110.
3) dTDP-4-oxo-6-deoxy-D-glucose <=> dTDP-4-dehydro-beta-L-rhamnose (R06514, EC 5.1.3.13). Catalysed by dTDP-4-dehydrorhamnose 3,5-epimerase: rfbC (CPT03_16640), rfbC (CPT03_20285).
4) dTDP-4-dehydro-beta-L-rhamnose => dTDP-L-rhamnose. dTDP-L-rhamnose + NADP+ <=> dTDP-4-dehydro-beta-L-rhamnose + NADPH + H+ (R02777, EC 1.1.1.133). Catalysed by dTDP-4-dehydrorhamnose reductase: rfbD (CPT03_11405), CPT03_13895.

[Reaction sequence 9 (genes listed for only part of it)]
1) UDP-N-acetyl-alpha-D-glucosamine => UDP-2-acetamido-2,6-dideoxy-beta-L-arabino-hexos-4-ulose. UDP-N-acetyl-alpha-D-glucosamine <=> UDP-2-acetamido-2,6-dideoxy-beta-L-arabino-hexos-4-ulose + H2O (R09697, EC 4.2.1.115). Catalysed by UDP-N-acetylglucosamine 4,6-dehydratase: pseB (CPT03_16795).
2) UDP-2-acetamido-2,6-dideoxy-beta-L-arabino-hexos-4-ulose => UDP-4-amino-4,6-dideoxy-N-acetyl-beta-L-altrosamine. Reaction R09825.
3) UDP-4-amino-4,6-dideoxy-N-acetyl-beta-L-altrosamine => UDP-2,4-bis(acetamido)-2,4,6-trideoxy-beta-L-altropyranose. Reaction R09842.
4) UDP-2,4-bis(acetamido)-2,4,6-trideoxy-beta-L-altropyranose => 2,4-Bis(acetamido)-2,4,6-trideoxy-beta-L-altropyranose. Reaction R09834.
5) 2,4-Bis(acetamido)-2,4,6-trideoxy-beta-L-altropyranose => Pseudaminic acid. 2,4-Bis(acetamido)-2,4,6-trideoxy-beta-L-altropyranose + Phosphoenolpyruvate + H2O <=> Pseudaminic acid + Orthophosphate (R09841, EC 2.5.1.97). Catalysed by pseudaminic acid synthase: pseI (CPT03_16765).
6) Pseudaminic acid => CMP-pseudaminic acid. Pseudaminic acid + CTP <=> CMP-pseudaminic acid + Diphosphate (R09843, EC 2.7.7.81). Catalysed by pseudaminic acid cytidylyltransferase: pseF (CPT03_16785).

[Reaction sequence 10 (genes listed for only part of it)]
1) alpha-D-Glucose => alpha-D-Glucose 6-phosphate. Polyphosphate + alpha-D-Glucose <=> Polyphosphate + alpha-D-Glucose 6-phosphate (R02189, EC 2.7.1.63). Catalysed by polyphosphate glucokinase: CPT03_10075.
2) alpha-D-Glucose 6-phosphate => D-Glucose 1-phosphate. D-Glucose 1-phosphate <=> alpha-D-Glucose 6-phosphate (R00959, EC 5.4.2.2). Catalysed by phosphoglucomutase: CPT03_06865.
3) D-Glucose 1-phosphate => UDP-glucose. Reaction R00289.

[Reaction sequence 11 (genes listed for only part of it)]
1) Sedoheptulose 7-phosphate <=> D-glycero-alpha-D-manno-Heptose 7-phosphate (R09769, EC 5.3.1.28). Catalysed by D-sedoheptulose 7-phosphate isomerase: gmhA.
2) D-glycero-alpha-D-manno-Heptose 7-phosphate => D-glycero-alpha-D-manno-Heptose 1,7-bisphosphate. Reaction R09770.
3) D-glycero-alpha-D-manno-Heptose 1,7-bisphosphate => D-glycero-alpha-D-manno-Heptose 1-phosphate. D-glycero-alpha-D-manno-Heptose 1,7-bisphosphate + H2O <=> D-glycero-alpha-D-manno-Heptose 1-phosphate + Orthophosphate (R09771, EC 3.1.3.83). Catalysed by D-glycero-D-manno-heptose 1,7-bisphosphate phosphatase: CPT03_07625.
4) D-glycero-alpha-D-manno-Heptose 1-phosphate => GDP-D-glycero-alpha-D-manno-heptose. Reaction R09772.

[Reaction sequence 12 (genes listed for only part of it)]
1) UDP-N-acetyl-alpha-D-glucosamine => UDP-N-acetyl-2-amino-2-deoxy-D-glucuronate. UDP-N-acetyl-alpha-D-glucosamine + 2 NAD+ + H2O <=> UDP-N-acetyl-2-amino-2-deoxy-D-glucuronate + 2 NADH + 2 H+ (R00421, EC 1.1.1.136). Catalysed by UDP-N-acetyl-D-glucosamine/UDP-N-acetyl-D-galactosamine dehydrogenase: CPT03_16600.
2) UDP-N-acetyl-2-amino-2-deoxy-D-glucuronate <=> UDP-N-acetyl-D-galactosaminuronic acid. Reaction R08706.
3) From the substrate of step 1: UDP-N-acetyl-alpha-D-glucosamine <=> UDP-N-acetyl-D-galactosamine. Reaction R00418.
4) UDP-N-acetyl-D-galactosamine => UDP-N-acetyl-D-galactosaminuronic acid. UDP-N-acetyl-D-galactosamine + 2 NAD+ + H2O <=> UDP-N-acetyl-D-galactosaminuronic acid + 2 NADH + 2 H+ (R06894, EC 1.1.1.-). Catalysed by UDP-N-acetyl-D-glucosamine/UDP-N-acetyl-D-galactosamine dehydrogenase: CPT03_16600.

[Further reactions]
- D-Glucose 1-phosphate => CDP-glucose. CTP + D-Glucose 1-phosphate <=> Diphosphate + CDP-glucose (R00956, EC 2.7.7.33). Catalysed by glucose-1-phosphate cytidylyltransferase: CPT03_16650.
- 1,6-Anhydro-N-acetyl-beta-muramate => N-Acetylmuramic acid 6-phosphate. ATP + 1,6-Anhydro-N-acetyl-beta-muramate + H2O <=> ADP + N-Acetylmuramic acid 6-phosphate (R12755, EC 2.7.1.170). Catalysed by anhydro-N-acetylmuramic acid kinase: CPT03_17600.
- myo-Inositol => D-Glucuronate. myo-Inositol + Oxygen <=> D-Glucuronate + H2O (R01184, EC 1.13.99.1). Catalysed by inositol oxygenase: CPT03_15570.
- UDP-N-acetyl-alpha-D-glucosamine <=> UDP-N-acetyl-D-mannosamine (R00420, EC 5.1.3.14). Catalysed by UDP-N-acetylglucosamine 2-epimerase (non-hydrolysing): CPT03_16540.
- UDP-glucose <=> UDP-alpha-D-galactose (R00291, EC 5.1.3.2). Catalysed by UDP-glucose 4-epimerase: galE (CPT03_15105).
- D-Glucose 1-phosphate => ADP-glucose. ATP + D-Glucose 1-phosphate <=> Diphosphate + ADP-glucose (R00948, EC 2.7.7.27). Catalysed by glucose-1-phosphate adenylyltransferase: CPT03_11750.
- dTDP-6-deoxy-beta-L-talose <=> dTDP-L-rhamnose (R10279, EC 5.1.3.25). Catalysed by dTDP-L-rhamnose 4-epimerase: CPT03_16720.
- alpha-D-Glucose 6-phosphate <=> D-Fructose 6-phosphate (R13199, EC 5.3.1.9). Catalysed by glucose-6-phosphate isomerase: CPT03_20140.
- D-Fructose => D-Fructose 6-phosphate. ATP + D-Fructose <=> ADP + D-Fructose 6-phosphate (R00760, EC 2.7.1.4). Catalysed by fructokinase: CPT03_05420.

The pathway described above: Biosynthesis of nucleotide sugars - Pedobacter ginsengisoli
KEGG pathway pgs01250
Class: Pathway map

[Modules complete in this genome]
- CMP-KDO biosynthesis, ribulose-5P => CMP-KDO (M00063)
- UDP-Gal biosynthesis, Gal => UDP-Gal (M00554)
- GDP-L-Fuc biosynthesis, GDP-Man => GDP-L-Fuc (M01016)
- UDP-GlcA/GalA biosynthesis, UDP-Glc => UDP-GlcA => UDP-GalA (M00999)
- GDP-Man biosynthesis, Fru-6P => GDP-Man (M01000)
